ZS_bin_12_pep (JianfengLiu1/Biohydrogen_GEMs_iMeta): Cofactor and Prosthetic Group Biosynthesis
Organism: an organism or community that the file does not name
87 reactions and 67 genes.
The model file names no subsystems; reactions are grouped by the subsystem or pathway that their identifiers have in BiGG, VMH, KEGG or MetaCyc, so a group may be only a fragment of its pathway.

reaction | equation | compartment | EC | gene rule | PMID
S-adenosylmethione:2-demethylmenaquinone methyltransferase | 2-Demethylmenaquinone 8 + S-Adenosyl-L-methionine → S-Adenosyl-L-homocysteine + H+ + Menaquinone 8 | cytosol | - | ZS_bin_12_GM000289 | -
4-amino-2-methyl-5-phosphomethylpyrimidine synthetase | 5-amino-1-(5-phospho-D-ribosyl)imidazole + H2O + Nicotinamide adenine dinucleotide → 4-Amino-2-methyl-5-phosphomethylpyrimidine + 2 Formate + 3 H+ + Nicotinamide adenine dinucleotide - reduced | cytosol | - | ZS_bin_12_GM002084 | -
Phosphomethylpyrimidine kinase | 4-Amino-2-methyl-5-phosphomethylpyrimidine + ATP → 2-Methyl-4-amino-5-hydroxymethylpyrimidine diphosphate + ADP | cytosol | 2.7.4.7 | ZS_bin_12_GM001713 | -
Thiamine-phosphate diphosphorylase | 2-Methyl-4-amino-5-hydroxymethylpyrimidine diphosphate + 4-Methyl-5-(2-phosphoethyl)-thiazole + H+ → Diphosphate + Thiamin monophosphate | cytosol | 2.5.1.3 | ZS_bin_12_GM001713 or ZS_bin_12_GM002085 | -
Thiamine-phosphate kinase | ATP + Thiamin monophosphate → ADP + Thiamine diphosphate | cytosol | 2.7.4.16 | ZS_bin_12_GM002083 | -
Aspartate 1-decarboxylase | L-Aspartate + H+ → Beta-Alanine + CO2 | cytosol | 4.1.1.11, 4.1.1.15 | ZS_bin_12_GM000407 | -
Pantothenate synthase | Beta-Alanine + ATP + (R)-Pantoate → AMP + H+ + (R)-Pantothenate + Diphosphate | cytosol | 6.3.2.1 | ZS_bin_12_GM000964 or ZS_bin_12_GM001190 | -
Pantothenate kinase | ATP + (R)-Pantothenate → D-4'-Phosphopantothenate + ADP + H+ | cytosol | 2.7.1.33 | ZS_bin_12_GM002031 | -
Phosphopantothenate-cysteine ligase | D-4'-Phosphopantothenate + CTP + L-Cysteine → N-((R)-4-Phosphopantothenoyl)-L-cysteine + CMP + H+ + Diphosphate | cytosol | 6.3.2.5 | ZS_bin_12_GM001975 | -
Phosphopantothenoylcysteine decarboxylase | N-((R)-4-Phosphopantothenoyl)-L-cysteine + H+ → CO2 + Pantetheine 4'-phosphate | cytosol | 4.1.1.36 | ZS_bin_12_GM001975 | -
Pantetheine-phosphate adenylyltransferase | ATP + H+ + Pantetheine 4'-phosphate → Dephospho-CoA + Diphosphate | cytosol | 2.7.7.3 | ZS_bin_12_GM002268 | -
Dephospho-CoA kinase | ATP + Dephospho-CoA → ADP + Coenzyme A + H+ | cytosol | 2.7.1.24 | ZS_bin_12_GM001796 | -
L-aspartate oxidase | L-Aspartate + Ubiquinone-8 → H+ + Iminoaspartate + Ubiquinol-8 | cytosol | - | ZS_bin_12_GM001815 | -
Quinolinate synthase | Dihydroxyacetone phosphate + Iminoaspartate → 2 H2O + Phosphate + Quinolinate | cytosol | 2.5.1.72 | ZS_bin_12_GM000948 | -
Nicotinate-nucleotide diphosphorylase (carboxylating) | 2 H+ + 5-Phospho-alpha-D-ribose 1-diphosphate + Quinolinate → CO2 + Nicotinate D-ribonucleotide + Diphosphate | cytosol | 2.4.2.19 | ZS_bin_12_GM000947 | -
L-aspartate oxidase | L-Aspartate + Fumarate → H+ + Iminoaspartate + Succinate | cytosol | 1.5.99 | ZS_bin_12_GM001815 | -
L-aspartate oxidase | L-Aspartate + O2 → Hydrogen peroxide + H+ + Iminoaspartate | cytosol | 1.4.3.16 | ZS_bin_12_GM001815 | -
Biotin synthase | Dethiobiotin + 2 Sulfur ⇌ Biotin + Hydrogen sulfide | cytosol | 2.8.1.6 | ZS_bin_12_GM001281 | -
3,4-Dihydroxy-2-butanone-4-phosphate synthase | D-Ribulose 5-phosphate → 3,4-dihydroxy-2-butanone 4-phosphate + Formate | cytosol | 4.1.99.12 | ZS_bin_12_GM001054 | -
Riboflavin synthase | 4-(1-D-Ribitylamino)-5-aminouracil + 3,4-dihydroxy-2-butanone 4-phosphate → 6,7-Dimethyl-8-(1-D-ribityl)lumazine + 2 H2O + Phosphate | cytosol | 2.5.1.78, 2.5.1.9 | ZS_bin_12_GM001053 or (ZS_bin_12_GM001053 and ZS_bin_12_GM001055) | -
Riboflavin synthase | 2 6,7-Dimethyl-8-(1-D-ribityl)lumazine → 4-(1-D-Ribitylamino)-5-aminouracil + Riboflavin C17H20N4O6 | cytosol | 2.5.1.9 | ZS_bin_12_GM001053 or (ZS_bin_12_GM001053 and ZS_bin_12_GM001055) | -
Riboflavin kinase | ATP + Riboflavin C17H20N4O6 → ADP + FMN C17H19N4O9P + H+ | cytosol | 2.7.1.26 | ZS_bin_12_GM001231 | -
FMN adenylyltransferase | ATP + FMN C17H19N4O9P + H+ → Flavin adenine dinucleotide oxidized + Diphosphate | cytosol | 2.7.7.2 | ZS_bin_12_GM001231 | -
Erythrose 4-phosphate dehydrogenase | D-Erythrose 4-phosphate + H2O + Nicotinamide adenine dinucleotide ⇌ 4-Phospho-D-erythronate + 2 H+ + Nicotinamide adenine dinucleotide - reduced | cytosol | 1.2.1.72 | ZS_bin_12_GM000744 | -
Erythronate 4-phosphate (4per) dehydrogenase | 4-Phospho-D-erythronate + Nicotinamide adenine dinucleotide ⇌ H+ + Nicotinamide adenine dinucleotide - reduced + 2-Oxo-3-hydroxy-4-phosphobutanoate | cytosol | 1.1.1.290 | ZS_bin_12_GM000361 | -
O-Phospho-4-hydroxy-L-threonine:2-oxoglutarate aminotransferase | L-Glutamate + 2-Oxo-3-hydroxy-4-phosphobutanoate ⇌ 2-Oxoglutarate + O-Phospho-4-hydroxy-L-threonine | cytosol | 2.6.1.52 | ZS_bin_12_GM002080 | -
Pyridoxine 5'-phosphate synthase | 1-deoxy-D-xylulose 5-phosphate + Nicotinamide adenine dinucleotide + O-Phospho-4-hydroxy-L-threonine → CO2 + 2 H2O + H+ + Nicotinamide adenine dinucleotide - reduced + Pyridoxine 5'-phosphate + Phosphate | cytosol | - | ZS_bin_12_GM000182 | -
Pyridoxine 5-phosphate phosphatase | H2O + Pyridoxine 5'-phosphate → Phosphate + Pyridoxine | cytosol | 3.1.3.74 | ZS_bin_12_GM001714 | -
Pyridoxine 5'-phosphate oxidase (anaerboic | Nicotinamide adenine dinucleotide + Pyridoxine 5'-phosphate → H+ + Nicotinamide adenine dinucleotide - reduced + Pyridoxal 5'-phosphate | cytosol | - | - | -
Pyridoxal 5-phosphate phosphatase | H2O + Pyridoxal 5'-phosphate → Phosphate + Pyridoxal | cytosol | 3.1.3.74 | ZS_bin_12_GM000646 or ZS_bin_12_GM001714 | -
Pyridoxal kinase | ATP + Pyridoxal → ADP + H+ + Pyridoxal 5'-phosphate | cytosol | 2.7.1.35 | - | -
GDP diphosphokinase | ATP + GDP → AMP + H+ + Guanosine 3',5'-bis(diphosphate) | cytosol | 2.7.6.5 | ZS_bin_12_GM001176 | -
Guanosine-3',5'-bis(diphosphate) 3'-diphosphatase | H2O + Guanosine 3',5'-bis(diphosphate) → GDP + Diphosphate | cytosol | 3.1.7.2 | ZS_bin_12_GM001176 or ZS_bin_12_GM001266 | -
GTP cyclohydrolase I | GTP + H2O → 2-Amino-4-hydroxy-6-(erythro-1,2,3-trihydroxypropyl)dihydropteridine triphosphate + Formate + H+ | cytosol | 3.5.4.16 | ZS_bin_12_GM000491 | -
Dihydroneopterin triphosphate pyrophosphatase | 2-Amino-4-hydroxy-6-(erythro-1,2,3-trihydroxypropyl)dihydropteridine triphosphate + H2O → Dihydroneopterin monophosphate + H+ + Diphosphate | cytosol | 3.6.1.67 | ZS_bin_12_GM001914 | -
Dihydroneopterin monophosphate dephosphorylase | Dihydroneopterin monophosphate + H2O → Dihydroneopterin + Phosphate | cytosol | 3.6.1.- | ZS_bin_12_GM001914 | -
Dihydroneopterin aldolase reversible | Dihydroneopterin ⇌ 6-hydroxymethyl dihydropterin + Glycolaldehyde | cytosol | 4.1.2.25 | - | -
6-hydroxymethyl-dihydropterin pyrophosphokinase | 6-hydroxymethyl dihydropterin + ATP → 6-hydroxymethyl-dihydropterin pyrophosphate + AMP + H+ | cytosol | 2.7.6.3 | ZS_bin_12_GM001185 | -
Dihydropteroate synthase | 4-Aminobenzoate + 6-hydroxymethyl-dihydropterin pyrophosphate → Dihydropteroate + Diphosphate | cytosol | 2.5.1.15 | ZS_bin_12_GM000782 | -
Dihydrofolate synthase | ATP + Dihydropteroate + L-Glutamate → ADP + 7,8-Dihydrofolate + H+ + Phosphate | cytosol | 6.3.2.12, 6.3.2.17 | ZS_bin_12_GM001765 | -
Dihydrofolate reductase | 7,8-Dihydrofolate + H+ + Nicotinamide adenine dinucleotide phosphate - reduced ⇌ Nicotinamide adenine dinucleotide phosphate + 5,6,7,8-Tetrahydrofolate | cytosol | 1.5.1.3 | ZS_bin_12_GM000782 | -
GTP cyclohydrolase II (25drapp) | GTP + 3 H2O → 2,5-Diamino-6-(ribosylamino)-4-(3H)-pyrimidinone 5'-phosphate + Formate + 2 H+ + Diphosphate | cytosol | 3.5.4.25 | ZS_bin_12_GM001054 | -
Diaminohydroxyphosphoribosylaminopryrimidine deaminase (25drapp) | 2,5-Diamino-6-(ribosylamino)-4-(3H)-pyrimidinone 5'-phosphate + H2O + H+ → 5-Amino-6-(5'-phosphoribosylamino)uracil + Ammonium | cytosol | 3.5.4.26 | ZS_bin_12_GM001056 | -
5-amino-6-(5-phosphoribosylamino)uracil reductase | 5-Amino-6-(5'-phosphoribosylamino)uracil + H+ + Nicotinamide adenine dinucleotide phosphate - reduced → 5-Amino-6-(5'-phosphoribitylamino)uracil + Nicotinamide adenine dinucleotide phosphate | cytosol | 1.1.1.193 | ZS_bin_12_GM001056 | -
Pyrimidine phosphatase | 5-Amino-6-(5'-phosphoribitylamino)uracil + H2O → 4-(1-D-Ribitylamino)-5-aminouracil + Phosphate | cytosol | 3.1.3.-, 3.1.3.104 | ZS_bin_12_GM001053 | -
GTP diphosphokinase | ATP + GTP → AMP + Guanosine 3'-diphosphate 5'-triphosphate + H+ | cytosol | 2.7.6.5 | ZS_bin_12_GM001176 | -
Guanosine 3'-diphosphate 5'-triphosphate 3'-diphosphatase | Guanosine 3'-diphosphate 5'-triphosphate + H2O → GTP + Diphosphate | cytosol | 3.1.7.2 | ZS_bin_12_GM001266 | -
Hydroxyethylthiazole kinase | 4-Methyl-5-(2-hydroxyethyl)-thiazole + ATP → 4-Methyl-5-(2-phosphoethyl)-thiazole + ADP + H+ | cytosol | 2.7.1.50 | ZS_bin_12_GM001319 | -
Hydroxymethylpyrimidine kinase (ATP) | 4-Amino-5-hydroxymethyl-2-methylpyrimidine + ATP → 4-Amino-2-methyl-5-phosphomethylpyrimidine + ADP + H+ | cytosol | 2.7.1.49 | ZS_bin_12_GM001713 | -
L threonine kinase | ATP + L-Threonine → ADP + H+ + L-Threonine O-3-phosphate | cytosol | 2.7.1.177 | ZS_bin_12_GM001059 | -
3-methyl-2-oxobutanoate hydroxymethyltransferase | 3-Methyl-2-oxobutanoate + H2O + 5,10-Methylenetetrahydrofolate → 2-Dehydropantoate + 5,6,7,8-Tetrahydrofolate | cytosol | 2.1.2.11 | ZS_bin_12_GM001189 | -
2-dehydropantoate 2-reductase | 2-Dehydropantoate + H+ + Nicotinamide adenine dinucleotide phosphate - reduced → Nicotinamide adenine dinucleotide phosphate + (R)-Pantoate | cytosol | 1.1.1.169 | ZS_bin_12_GM001613 | -
NAD diphosphatase | H2O + Nicotinamide adenine dinucleotide → AMP + 2 H+ + NMN | cytosol | 3.6.1.22, 3.6.1.9 | ZS_bin_12_GM002293 | -
Nicotinamide-nucleotide adenylyltransferase | ATP + H+ + NMN → Nicotinamide adenine dinucleotide + Diphosphate | cytosol | 2.7.7.1, 2.7.7.18 | ZS_bin_12_GM001396 | -
Nicotinamide-nucleotide amidase | H2O + NMN → Ammonium + Nicotinate D-ribonucleotide | cytosol | 3.5.1.42 | ZS_bin_12_GM000675 | -
NAD kinase | ATP + Nicotinamide adenine dinucleotide → ADP + H+ + Nicotinamide adenine dinucleotide phosphate | cytosol | 2.7.1.23 | ZS_bin_12_GM001826 | -
NAD synthase (nh3) | ATP + Deamino-NAD+ + Ammonium → AMP + H+ + Nicotinamide adenine dinucleotide + Diphosphate | cytosol | 6.3.1.5, 6.3.5.1 | ZS_bin_12_GM002018 | -
Naphthoate synthase | O-Succinylbenzoyl-CoA → Coenzyme A + 1,4-Dihydroxy-2-naphthoate | cytosol | 4.1.3.36 | - | -
1,4-dihydroxy-2-naphthoate octaprenyltransferase | 1,4-Dihydroxy-2-naphthoate + H+ + All-trans-Octaprenyl diphosphate → 2-Demethylmenaquinol 8 + CO2 + Diphosphate | cytosol | 2.5.1.74 | ZS_bin_12_GM001534 and ZS_bin_12_GM001535 | -
4-aminobenzoate synthase | 4-amino-4-deoxychorismate → 4-Aminobenzoate + H+ + Pyruvate | cytosol | 4.1.3.38 | - | -
1-deoxy-D-xylulose 5-phosphate synthase | Glyceraldehyde 3-phosphate + H+ + Pyruvate → CO2 + 1-deoxy-D-xylulose 5-phosphate | cytosol | 2.2.1.7 | ZS_bin_12_GM000738 | -
1-deoxy-D-xylulose reductoisomerase | 1-deoxy-D-xylulose 5-phosphate + H+ + Nicotinamide adenine dinucleotide phosphate - reduced → 2-C-methyl-D-erythritol 4-phosphate + Nicotinamide adenine dinucleotide phosphate | cytosol | 1.1.1.267 | ZS_bin_12_GM000352 | -
2-C-methyl-D-erythritol 4-phosphate cytidylyltransferase | 2-C-methyl-D-erythritol 4-phosphate + CTP + H+ → 4-(cytidine 5'-diphospho)-2-C-methyl-D-erythritol + Diphosphate | cytosol | 2.7.7.60 | ZS_bin_12_GM001999 | -
4-(cytidine 5'-diphospho)-2-C-methyl-D-erythritol kinase | 4-(cytidine 5'-diphospho)-2-C-methyl-D-erythritol + ATP → 2-phospho-4-(cytidine 5'-diphospho)-2-C-methyl-D-erythritol + ADP + H+ | cytosol | 2.7.1.148 | ZS_bin_12_GM000740 | -
2-C-methyl-D-erythritol 2,4-cyclodiphosphate synthase | 2-phospho-4-(cytidine 5'-diphospho)-2-C-methyl-D-erythritol → 2-C-methyl-D-erythritol 2,4-cyclodiphosphate + CMP | cytosol | 4.6.1.12 | ZS_bin_12_GM001999 | -
2C-methyl-D-erythritol 2,4 cyclodiphosphate dehydratase | 2-C-methyl-D-erythritol 2,4-cyclodiphosphate + Nicotinamide adenine dinucleotide - reduced → 1-hydroxy-2-methyl-2-(E)-butenyl 4-diphosphate + H2O + Nicotinamide adenine dinucleotide | cytosol | - | ZS_bin_12_GM000354 | -
1-hydroxy-2-methyl-2-(E)-butenyl 4-diphosphate reductase (dmpp) | 1-hydroxy-2-methyl-2-(E)-butenyl 4-diphosphate + H+ + Nicotinamide adenine dinucleotide - reduced → Dimethylallyl diphosphate + H2O + Nicotinamide adenine dinucleotide | cytosol | 1.17.1.2 | ZS_bin_12_GM001605 or ZS_bin_12_GM001797 | -
Dimethylallyltranstransferase | Dimethylallyl diphosphate + Isopentenyl diphosphate → Geranyl diphosphate + Diphosphate | cytosol | 2.5.1.1 | ZS_bin_12_GM000288 or ZS_bin_12_GM001122 | -
Geranyltranstransferase | Geranyl diphosphate + Isopentenyl diphosphate → Farnesyl diphosphate + Diphosphate | cytosol | 2.5.1.10 | ZS_bin_12_GM000288 or ZS_bin_12_GM001122 | -
Octaprenyl pyrophosphate synthase | Farnesyl diphosphate + 5 Isopentenyl diphosphate → All-trans-Octaprenyl diphosphate + 5 Diphosphate | cytosol | 2.5.1.90 | ZS_bin_12_GM000288 | -
Hydroxybenzoate octaprenyltransferase | 4-Hydroxybenzoate + All-trans-Octaprenyl diphosphate → 3-Octaprenyl-4-hydroxybenzoate + Diphosphate | cytosol | 2.5.1.39 | - | -
Octaprenyl-hydroxybenzoate decarboxylase | 3-Octaprenyl-4-hydroxybenzoate + H+ → 2-Octaprenylphenol + CO2 | cytosol | 4.1.1.98 | ZS_bin_12_GM001533 or ZS_bin_12_GM001534 | -
2-Octaprenylphenol hydroxylase | 2-Octaprenylphenol + 0.5 O2 → 2-Octaprenyl-6-hydroxyphenol | cytosol | - | ZS_bin_12_GM001036 | -
Undecaprenyl diphosphate synthase | Farnesyl diphosphate + 8 Isopentenyl diphosphate + H+ → 8 Diphosphate + Undecaprenyl diphosphate | cytosol | 2.5.1.31 | ZS_bin_12_GM000351 | -
Isopentenyl-diphosphate D-isomerase | Isopentenyl diphosphate ⇌ Dimethylallyl diphosphate | cytosol | 5.3.3.2 | ZS_bin_12_GM000318 | -
1-hydroxy-2-methyl-2-(E)-butenyl 4-diphosphate reductase (ipdp) | 1-hydroxy-2-methyl-2-(E)-butenyl 4-diphosphate + H+ + Nicotinamide adenine dinucleotide - reduced → H2O + Isopentenyl diphosphate + Nicotinamide adenine dinucleotide | cytosol | 1.17.1.2 | ZS_bin_12_GM001605 or ZS_bin_12_GM001797 | -
Thiazole phosphate synthesis | ATP + L-Cysteine + 1-deoxy-D-xylulose 5-phosphate + L-Tyrosine → 4-Hydroxy-benzyl alcohol + 4-Methyl-5-(2-phosphoethyl)-thiazole + L-Alanine + AMP + CO2 + H2O + H+ + Diphosphate | cytosol | - | ZS_bin_12_GM001280 or ZS_bin_12_GM001899 | -
Chorismate pyruvate lyase | Chorismate → 4-Hydroxybenzoate + Pyruvate | cytosol | 4.1.3.40 | - | -
Glutamate-1-semialdehyde aminotransferase | L-Glutamate 1-semialdehyde ⇌ 5-Amino-4-oxopentanoate | cytosol | 5.4.3.8 | ZS_bin_12_GM000230 | -
Porphobilinogen synthase | 2 5-Amino-4-oxopentanoate → 2 H2O + H+ + Porphobilinogen | cytosol | 4.2.1.24 | ZS_bin_12_GM001220 | -
Hydroxymethylbilane synthase | H2O + 4 Porphobilinogen → Hydroxymethylbilane + 4 Ammonium | cytosol | 2.5.1.61, 4.3.1.8 | ZS_bin_12_GM001814 | -
Uroporphyrinogen-III synthase | Hydroxymethylbilane → H2O + Uroporphyrinogen III | cytosol | 4.2.1.75 | ZS_bin_12_GM001816 | -
Uroporphyrinogen methyltransferase | 2 S-Adenosyl-L-methionine + Uroporphyrinogen III → 2 S-Adenosyl-L-homocysteine + Dihydrosirohydrochlorin + H+ | cytosol | 2.1.1.107 | ZS_bin_12_GM001619 or ZS_bin_12_GM001816 | -
Sirohydrochlorin dehydrogenase (NAD) | Dihydrosirohydrochlorin + Nicotinamide adenine dinucleotide → H+ + Nicotinamide adenine dinucleotide - reduced + Sirohydrochlorin | cytosol | 1.3.1.76 | ZS_bin_12_GM001619 | -
Sirohydrochlorin ferrochelatase | Fe2+ + Sirohydrochlorin → 3 H+ + Siroheme | cytosol | 4.99.1.4 | ZS_bin_12_GM001619 | -
Glutamyl-tRNA reductase | L-Glutamyl-tRNA(Glu) + H+ + Nicotinamide adenine dinucleotide phosphate - reduced → L-Glutamate 1-semialdehyde + Nicotinamide adenine dinucleotide phosphate + TRNA (Glu) | cytosol | 1.2.1.70 | ZS_bin_12_GM001620 | -
Glutamyl-tRNA synthetase | ATP + L-Glutamate + TRNA (Glu) → AMP + L-Glutamyl-tRNA(Glu) + Diphosphate | cytosol | 6.1.1.17, 6.1.1.24 | ZS_bin_12_GM002309 | -